coenzyme A biosynthesis II (eukaryotic) in an organism or community that the file does not name
Subsystem of Fischerella-sp-NIES-3754 (paromita98/RECONSTRUCTION-OF-GENOME-SCALE-METABOLIC-MODEL), a genome-scale metabolic model of an organism or community that the file does not name. It holds 3 reactions and 1 gene.

reaction | equation | compartment | EC | gene rule | PMID
N-[(R)-4'-Phosphopantothenoyl]-L-cysteine carboxy-lyase | H+ + (R)-4'-Phosphopantothenoyl-L-cysteine => CO2 + Phosphopantetheine | cytosol | 4.1.1.36 | NZ_AP017305_1_5165569_5164385 | -
ATP:pantetheine-4'-phosphate adenylyltransferase | ATP + Phosphopantetheine <=> PPi + Dephospho-CoA | cytosol | 2.7.7.3 | - | -
ATP:dephospho-CoA 3'-phosphotransferase | ATP + Dephospho-CoA => H+ + ADP + CoA | cytosol | 2.7.1.24 | - | -